D-Glutamine and D-glutamate metabolism in Lactiplantibacillus plantarum
Subsystem of Lactobacillus plantarum strain RI-012 (Tjmoutinho/Lactobacillus), a genome-scale metabolic model of Lactiplantibacillus plantarum. It holds 3 reactions and 3 genes.
The model file names no subsystems; reactions are grouped by the subsystem or pathway that their identifiers have in BiGG, VMH, KEGG or MetaCyc, so a group may be only a fragment of its pathway.

reaction | equation | compartment | EC | gene rule | PMID
glutamate racemase | L-Glutamate <=> D-Glutamate | cytosol | 5.1.1.3 | 1590_._359_._peg_._615 or 1590_._359_._peg_._1293 | -
UDP-N-acetylmuramoyl-L-alanine:D-glutamate ligase(ADP-forming) | ATP + D-Glutamate + UDP-N-acetylmuramoyl-L-alanine => ADP + Phosphate + H+ + UDP-N-acetylmuramoyl-L-alanyl-D-glutamate | cytosol | 6.3.2.9 | 1590_._359_._peg_._1283 | -
UDP-N-acetylmuramate:L-alanine ligase (ADP-forming) | ATP + L-Alanine + UDP-MurNAc => ADP + Phosphate + H+ + UDP-N-acetylmuramoyl-L-alanine | cytosol | 6.3.2.8 | - | -